Flavonoid, isoflavonoid, and polyphenol metabolism in Escherichia coli KTE71
Subsystem of AGORA2 Escherichia coli KTE71, a genome-scale metabolic model of Escherichia coli KTE71, version 2.01. It holds 23 reactions and 19 genes.

reaction | equation | compartment | EC | gene rule | PMID
AMZMT: S-Adenosyl-L-methionine:zymosterol C-methyltransferase | S-Adenosyl-L-methionine + zymosterol ⇌ S-Adenosyl-L-homocysteine + Fecosterol + H+ | cytosol | - | WP_000816232.1 or A1UE_RS05665 | -
CARTNLMT: S-Adenosyl-L-methionine: Cycloartenol Methyltransferase | S-Adenosyl-L-methionine + Cycloartenol ⇌ 24-Methylenecycloartanol + S-Adenosyl-L-homocysteine + H+ | cytosol | - | WP_000816232.1 or A1UE_RS05665 | -
CCLYSMT: S-Adenosyl-L-methionine:cytochrome-c-L-lysine N6-methyltransferase | Protein N6,N6-dimethyl-L-lysine + S-Adenosyl-L-methionine ⇌ Protein N6,N6,N6-trimethyl-L-lysine + S-Adenosyl-L-homocysteine | cytosol | - | A1UE_RS08995 | -
CLYSMT: S-Adenosyl-L-methionine:calmodulin-L-lysine N6-methyltransferase | S-Adenosyl-L-methionine + Calmodulin L-lysine ⇌ S-Adenosyl-L-homocysteine + Calmodulin N6-methyl-L-lysine + H+ | cytosol | - | A1UE_RS08995 | -
MDHHTMT: S-adenosyl-L-methionine:16-methoxy-2,3-dihydro-3-hydroxytabersonine N-methyltransferase | 16-Methoxy-2,3-dihydro-3-hydroxytabersonine + S-Adenosyl-L-methionine ⇌ S-Adenosyl-L-homocysteine + Deacetoxyvindoline + H+ | cytosol | - | A1UE_RS20860 or WP_000805497.1 | -
SMTHFMT: S-Adenosyl-L-methionine:5,7,4-trihydroxyflavone 4-O-methyltransferase | S-Adenosyl-L-methionine + Apigenin ⇌ Acacetin + S-Adenosyl-L-homocysteine + H+ | cytosol | - | A1UE_RS12165 or WP_000098896.1 | -
HCCOAHCLT: hydroxycinnamoyl-CoA:anthocyanidin 3,5-diglucoside 5-O-glucoside-6-O-hydroxycinnamoyltransferase | Caffeoyl-CoA + Pelargonidin 3,5-di-beta-D-glucoside ⇌ CoA + H+ + Pelargonidin 3-glucoside 5-caffeoylglucoside | cytosol | - | A1UE_RS01185 | -
HCCOAHCMLT: hydroxycinnamoyl-CoA:anthocyanidin 3,5-diglucoside 5-O-glucoside-6-O-hydroxycinnamoyltransferase | Caffeoyl-CoA + Delphinidin 3,5-diglucoside ⇌ CoA + Delphinidin 3-glucoside 5-caffoyl-glucoside + H+ | cytosol | - | A1UE_RS01185 | -
HCCOAHCT: hydroxycinnamoyl-CoA:anthocyanidin 3,5-diglucoside 5-O-glucoside-6-O-hydroxycinnamoyltransferase | 4-coumaroyl-CoA(4-) + Pelargonidin 3,5-di-beta-D-glucoside ⇌ Pelargonidin 3-O-beta-D-glucoside 5-O-(6-coumaroyl-beta-D-glucoside) + CoA | cytosol | - | A1UE_RS01185 | -
HCLCOAHCT: hydroxycinnamoyl-CoA:anthocyanidin 3,5-diglucoside 5-O-glucoside-6-O-hydroxycinnamoyltransferase | 4-coumaroyl-CoA(4-) + Delphinidin 3,5-diglucoside ⇌ Delphinidin 3-O-beta-D-glucoside 5-O-(6-coumaroyl-beta-D-glucoside) + CoA | cytosol | - | A1UE_RS01185 | -
HCMLCOAHCLT: hydroxycinnamoyl-CoA:anthocyanidin 3,5-diglucoside 5-O-glucoside-6-O-hydroxycinnamoyltransferase | Caffeoyl-CoA + Cyanin ⇌ Cyanidin 3-glucoside 5-caffeoylglucoside + CoA + H+ | cytosol | - | A1UE_RS01185 | -
HCMLCOAHCT: hydroxycinnamoyl-CoA:anthocyanidin 3,5-diglucoside 5-O-glucoside-6-O-hydroxycinnamoyltransferase | 4-coumaroyl-CoA(4-) + Cyanin ⇌ Cyanidin 3-O-beta-D-glucoside 5-O-(6-coumaroyl-beta-D-glucoside) + CoA | cytosol | - | A1UE_RS01185 | -
KVTNHHL: Kievitone-hydrate hydro-lyase | Kievitone hydrate ⇌ H2O + Kievitone | cytosol | - | A1UE_RS14540 | -
MBFRLAAH: 4-Methylumbelliferyl-acetate acylhydrolase | 4-Methylumbelliferyl acetate + H2O ⇌ Acetate + H+ + Hymecromone | cytosol | - | WP_000801813.1 or A1UE_RS19235 | -
MCOAMT: Malonyl-CoA:anthranilate N-malonyltransferase | anthranilate + Malonyl-CoA ⇌ CoA + N-Malonylanthranilate | cytosol | - | A1UE_RS20725 or WP_001186650.1 | -
MNDLTOR: (R)-mandelate:NAD+ 2-oxidoreductase | NAD+ + (R)-Mandelate ⇌ Benzoylformate + H+ + NADH | cytosol | - | WP_000799956.1 or A1UE_RS02760 | -
QRCTNOR: quercetin:oxygen 2,3-oxidoreductase (decyclizing) | O2 + Quercetin ⇌ 2-Protocatechoylphloroglucinolcarboxylate + carbon monoxide | cytosol | - | WP_000639811.1 | -
RCTRNLOR: (R)-(+)-Citronellal:NAD+ Oxidoreductase | H2O + NAD+ + (R)-(+)-Citronellal ⇌ Citronellate + 2 H+ + NADH | cytosol | - | A1UE_RS02760 or WP_000799956.1 | -
SCTRNLOR: (S)-(-)-Citronellal:NAD+ Oxidoreductase | H2O + NAD+ + (S)-3,7-Dimethyloct-6-enal ⇌ Citronellate + 2 H+ + NADH | cytosol | - | A1UE_RS02760 or WP_000799956.1 | -
TMCOR: thiomorpholine-3-carboxylate:NADP+ 5,6-oxidoreductase | NADP+ + Thiomorpholine 3-carboxylate ⇌ 3,4-Dehydrothiomorpholine-3-carboxylate + H+ + NADPH | cytosol | - | A1UE_RS17135 | -
TMRPNCOR: thiomorpholine-3-carboxylate:NAD+ 5,6-oxidoreductase | NAD+ + Thiomorpholine 3-carboxylate ⇌ 3,4-Dehydrothiomorpholine-3-carboxylate + H+ + NADH | cytosol | - | A1UE_RS17135 | -
VXNTHNNI: violaxanthin-neoxanthin isomerase (epoxide-opening) | Violaxanthin ⇌ Neoxanthin | cytosol | - | A1UE_RS21530 or A1UE_RS18050 | -
VXTHNNXI: violaxanthin-neoxanthin isomerase (epoxide-opening) | 9-cis-Neoxanthin ⇌ 9-cis-Violaxanthin | cytosol | - | A1UE_RS21530 or A1UE_RS18050 | -

Genes: WP_000816232.1, A1UE_RS05665, A1UE_RS08995, A1UE_RS01185, A1UE_RS14540, WP_000801813.1, A1UE_RS19235, A1UE_RS20725, WP_001186650.1, A1UE_RS20860, WP_000805497.1, WP_000799956.1, A1UE_RS02760, WP_000639811.1, A1UE_RS12165, WP_000098896.1, A1UE_RS17135, A1UE_RS21530, A1UE_RS18050